Lactobacillus plantarum strain Nizo3400 (Tjmoutinho/Lactobacillus): One carbon pool by folate
Organism: Lactiplantibacillus plantarum
11 reactions and 7 genes.
The model file names no subsystems; reactions are grouped by the subsystem or pathway that their identifiers have in BiGG, VMH, KEGG or MetaCyc, so a group may be only a fragment of its pathway.

1. 5-methyltetrahydrofolate:NADP+ oxidoreductase, EC 1.5.1.20
   NADP + 5-Methyltetrahydrofolate <-> NADPH + H+ + 5-10-Methylenetetrahydrofolate  (cytosol)
   Genes: 1590_._222_._peg_._2705

2. 5,10-methylenetetrahydrofolate:NADP+ oxidoreductase, EC 1.5.1.5
   NADP + 5-10-Methylenetetrahydrofolate <-> NADPH + 5-10-Methenyltetrahydrofolate  (cytosol)
   Genes: 1590_._222_._peg_._921 and 1590_._222_._peg_._921

3. 5,10-Methenyltetrahydrofolate 5-hydrolase(decyclizing), EC 3.5.4.9
   H2O + 5-10-Methenyltetrahydrofolate <-> H+ + 10-Formyltetrahydrofolate  (cytosol)
   Genes: 1590_._222_._peg_._2135 or (1590_._222_._peg_._921 and 1590_._222_._peg_._921)

4. Formate:tetrahydrofolate ligase (ADP-forming), EC 6.3.4.3
   ATP + Formate + Tetrahydrofolate <-> ADP + Phosphate + 10-Formyltetrahydrofolate  (cytosol)
   Genes: 1590_._222_._peg_._2135

5. rxn03005, EC 2.1.2.2
   2 H+ + Tetrahydrofolate + N-Formyl-GAR <-> H2O + 5-10-Methenyltetrahydrofolate + GAR  (cytosol)
   Genes: 1590_._222_._peg_._3318

6. S-Aminomethyldihydrolipoylprotein:(6S)-tetrahydrofolate aminomethyltransferase (ammonia-forming), EC 2.1.2.10
   H2O + 5-10-Methenyltetrahydrofolate <-> H+ + 5-Formyltetrahydrofolate  (cytosol)
   Genes: 1590_._222_._peg_._3318

7. 5-Formyltetrahydrofolate:L-glutamate N-formiminotransferase, EC 2.1.2.5
   L-Glutamate + 5-Formyltetrahydrofolate <-> H+ + Tetrahydrofolate + N-Formyl-L-glutamate  (cytosol)
   Genes: 1590_._222_._peg_._905

8. 5,6,7,8-Tetrahydrofolate:NADP+ oxidoreductase, EC 1.5.1.3
   NADP + Tetrahydrofolate <-> NADPH + H+ + Dihydrofolate  (cytosol)
   Genes: 1590_._222_._peg_._3097

9. Dihydrofolate:NADP+ oxidoreductase, EC 1.5.1.3
   NADP + Dihydrofolate <-> NADPH + H+ + Folate  (cytosol)
   Genes: 1590_._222_._peg_._3097

10. 5-Formyltetrahydrofolate cyclo-ligase (ADP-forming), EC 6.3.3.2
   ATP + 5-Formyltetrahydrofolate -> ADP + Phosphate + 5-10-Methenyltetrahydrofolate  (cytosol)
   Genes: 1590_._222_._peg_._1957

11. 5-methyltetrahydrofolate:NAD+ oxidoreductase, EC 1.5.1.20
   NAD + 5-Methyltetrahydrofolate <-> NADH + H+ + 5-10-Methylenetetrahydrofolate  (cytosol)
   Genes: 1590_._222_._peg_._2705